570508.6 (emmamglass/Bacterial_Pathogens_GENRE_Database): Selenocompound metabolism
Organism: Helicobacter pylori P12
8 reactions and 15 genes.
The model file names no subsystems; reactions are grouped by the subsystem or pathway that their identifiers have in BiGG, VMH, KEGG or MetaCyc, so a group may be only a fragment of its pathway.
Gene identifiers with a prefix, such as hpp:HPP12_1491, appear to be sequence matches in KEGG and can belong to other species.

- Selenophosphate + L-Seryl-tRNA(Sec) <-> L-Selenocysteinyl-tRNA(Sec) + Phosphate + 2 H+ in the cytosol. Selenocysteine synthase (EC 2.9.1.1), encoded by hpp:HPP12_1491.
- Selenite + 3 NADPH + 4 H+ <-> Selenide + 3 H2O + 3 NADP in the cytosol. Hydrogen selenide:NADP+ oxidoreductase (EC 1.8.1.-, 1.8.1.9), encoded by mhad:B586_16720 or hpp:HPP12_0832 or hpp:HPP12_1130 or tsh:Tsac_0928.
- Selenocysteine + AH2 <-> L-Alanine + Selenide + A in the cytosol. CHLREDRAFT_179884 aminotransferase-like protein [SP:A8JGE3_CHLRE] (EC 4.4.1.16), encoded by cace:CACET_c05590.
- Methylselenic acid + 2 NADPH + 3 H+ <-> Methaneselenol + 2 H2O + 2 NADP in the cytosol. methaneselenol:NADP+ oxidoreductase (EC 1.8.1.9), encoded by mhad:B586_16720 or hpp:HPP12_0832 or hpp:HPP12_1130 or tsh:Tsac_0928.
- Selenate + ATP <-> PPi + Adenylylselenate in the cytosol. ATP:selenate adenylyltransferase (EC 2.7.7.4), encoded by aol:S58_11700 or ahu:A6A40_03165 or ckl:CKL_1795 or fla:SY85_11130 or bra:BRADO1063 or ccoi:YSU_00810.
- Selenocystathionine + H2O <-> Selenohomocysteine + NH3 + Pyruvate in the cytosol. Selenocystathionine L-homocysteine-lyase (deaminating) (EC 4.4.1.8), encoded by hpp:HPP12_0108.
- 5-Methyltetrahydropteroyltri-L-glutamate + Selenohomocysteine <-> Tetrahydropteroyltri-L-glutamate + Selenomethionine in the cytosol. 5-methyltetrahydropteroyltri-L-glutamate:L-selenohomocysteine Se-methyltransferase (EC 2.1.1.13, 2.1.1.14), encoded by daa:AKL17_2636.
- ATP + 2 H+ + Selenomethionine + tRNA(Met) <-> Selenomethionyl-tRNA(Met) + PPi + AMP in the cytosol. Selenomethionine:tRNAMet ligase (AMP-forming) (EC 6.1.1.10), encoded by hpp:HPP12_1007.